# Cardiolipin Biosynthesis CL(i-13:0/i-14:0/a-15:0/i-19:0) (SMP0057578, PW058499)

Organism: Homo sapiens
Category: Metabolite Pathway / Disease

## Summary
Cardiolipin (CL) is an important component of the inner mitochondrial membrane where it constitutes about 20% of the total lipid composition. It is essential for the optimal function of numerous enzymes that are involved in mitochondrial energy metabolism. (Wikipedia) Cardiolipin biosynthesis occurs mainly in the mitochondria, but there also exists an alternative synthesis route for CDP-diacylglycerol that takes place in the endoplasmic reticulum. This second route may supplement this pathway. All membrane-localized enzymes are coloured dark green in the image. First, dihydroxyacetone phosphate (or glycerone phosphate) from glycolysis is used by the cytosolic enzyme glycerol-3-phosphate dehydrogenase [NAD(+)] to synthesize sn-glycerol 3-phosphate. Second, the mitochondrial outer membrane enzyme glycerol-3-phosphate acyltransferase esterifies an acyl-group to the sn-1 position of sn-glycerol 3-phosphate to form 1-acyl-sn-glycerol 3-phosphate (lysophosphatidic acid or LPA). Third, the enzyme 1-acyl-sn-glycerol-3-phosphate acyltransferase converts LPA into phosphatidic acid (PA or 1,2-diacyl-sn-glycerol 3-phosphate) by esterifying an acyl-group to the sn-2 position of the glycerol backbone. PA is then transferred to the inner mitochondrial membrane to continue cardiolipin synthesis. Fourth, magnesium-dependent phosphatidate cytidylyltransferase catalyzes the conversion of PA into CDP-diacylglycerol. Fifth, CDP-diacylglycerol--glycerol-3-phosphate 3-phosphatidyltransferase synthesizes phosphatidylglycerophosphate (PGP). Sixth, phosphatidylglycerophosphatase and protein-tyrosine phosphatase dephosphorylates PGP to form phosphatidylglycerol (PG). Last, cardiolipin synthase catalyzes the synthesis of cardiolipin by transferring a phosphatidyl group from a second CDP-diacylglycerol to PG. It requires a divalent metal cation cofactor. Newly synthesized cardiolipins undergo remodeling, a process carried out by the enzyme tafazzin. A mutated tafazzin gene disrupts this post-synthetic remodeling and causes Barth syndrome (BTHS), an X-linked human disease (PMID: 16973164). BTHS patients seem to lack acyl specificity and consequently, many potential cardiolipin species can exist (PMID: 16226238).

## Reactions
1. NADH + Dihydroxyacetone phosphate + Hydrogen Ion => NAD + Glycerol 3-phosphate; catalyst: Glycerol-3-phosphate dehydrogenase [NAD(+)], cytoplasmic (GPD1)
2. Isotridecanoyl-CoA + Glycerol 3-phosphate => Coenzyme A + LPA(i-13:0/0:0); catalyst: Glycerol-3-phosphate acyltransferase 1, mitochondrial (GPAM)
3. LPA(i-13:0/0:0) + Isotetradecanoyl-CoA => Coenzyme A + PA(i-13:0/i-14:0); catalyst: 1-acyl-sn-glycerol-3-phosphate acyltransferase epsilon (AGPAT5)
4. Cytidine triphosphate + PA(i-13:0/i-14:0) => CDP-DG(i-13:0/i-14:0) + Pyrophosphate; catalyst: Phosphatidate cytidylyltransferase 2 (CDS2); EC 2.7.7.41
5. CDP-DG(i-13:0/i-14:0) + Glycerol 3-phosphate => Cytidine monophosphate + PGP(i-13:0/i-14:0); catalyst: CDP-diacylglycerol--glycerol-3-phosphate 3-phosphatidyltransferase, mitochondrial (PGS1); EC 2.7.8.5
6. Water + PGP(i-13:0/i-14:0) => Phosphate + PG(i-13:0/i-14:0); catalyst: Phosphatidylglycerophosphatase and protein-tyrosine phosphatase 1 (PTPMT1)
7. CDP-DG(a-15:0/i-19:0) + PG(i-13:0/i-14:0) => Cytidine monophosphate + CL(i-13:0/i-14:0/a-15:0/i-19:0); catalyst: Cardiolipin synthase (CRLS1)

## Linked pathways
Glycolysis via Dihydroxyacetone phosphate

## Proteins
Phosphatidate cytidylyltransferase 2 (CDS2, O95674); Cardiolipin synthase (CRLS1, Q9UJA2); CDP-diacylglycerol--glycerol-3-phosphate 3-phosphatidyltransferase, mitochondrial (PGS1, Q32NB8); Glycerol-3-phosphate acyltransferase 1, mitochondrial (GPAM, Q9HCL2); Glycerol-3-phosphate dehydrogenase [NAD(+)], cytoplasmic (GPD1, P21695); Phosphatidylglycerophosphatase and protein-tyrosine phosphatase 1 (PTPMT1, Q8WUK0); 1-acyl-sn-glycerol-3-phosphate acyltransferase epsilon (AGPAT5, Q9NUQ2)

## Metabolites
CDP-DG(a-15:0/i-19:0); CDP-DG(i-13:0/i-14:0); CL(i-13:0/i-14:0/a-15:0/i-19:0); Coenzyme A; Cytidine monophosphate; Cytidine triphosphate; Dihydroxyacetone phosphate; Glycerol 3-phosphate; Hydrogen Ion; Isotetradecanoyl-CoA; Isotridecanoyl-CoA; LPA(i-13:0/0:0); NAD; NADH; PA(i-13:0/i-14:0); PG(i-13:0/i-14:0); PGP(i-13:0/i-14:0); Phosphate; Pyrophosphate; Water

## References
PMID 16678169, PMID 21173190, PMID 22409430, PMID 18238778, PMID 16460752, PMID 24549054, PMID 7772607, PMID 14702039, PMID 17974005